Organism: Mus musculus
Category: Metabolic

Summary
A triglyceride (TG, triacylglycerol, TAG, or triacylglyceride) is an ester derived from glycerol and three fatty acids. Triglycerides are the main constituents of body fat in humans and other animals, as well as vegetable fat. They are also present in the blood to enable the bidirectional transference of adipose fat and blood glucose from the liver, and are a major component of human skin oils (Wikipedia). De novo biosynthesis of triglycerides is also known as the phosphatidic acid pathway, and it is mainly associated with the liver and adipose tissue. All membrane-localized enzymes are coloured dark green in the image. First, dihydroxyacetone phosphate (or glycerone phosphate) from glycolysis is used by the cytosolic enzyme glycerol-3-phosphate dehydrogenase [NAD(+)] to synthesize sn-glycerol 3-phosphate. Second, the mitochondrial outer membrane enzyme glycerol-3-phosphate acyltransferase esterifies an acyl-group to the sn-1 position of sn-glycerol 3-phosphate to form 1-acyl-sn-glycerol 3-phosphate (lysophosphatidic acid or LPA). The next three steps are localized to the endoplasmic reticulum membrane. The enzyme 1-acyl-sn-glycerol-3-phosphate acyltransferase converts LPA into phosphatidic acid (1,2-diacyl-sn-glycerol 3-phosphate) by esterifying an acyl-group to the sn-2 position of the glycerol backbone. Next, magnesium-dependent phosphatidate phosphatase catalyzes the conversion of phosphatidic acid into diacylglycerol. Last, the enzyme diacylglycerol O-acyltransferase synthesizes triacylglycerol from diacylglycerol and a fatty acyl-CoA.

Reactions
1. NADH + Dihydroxyacetone phosphate + Hydrogen Ion => NAD + Glycerol 3-phosphate; catalysed by Glycerol-3-phosphate dehydrogenase [NAD(+)], cytoplasmic (Gpd1)
2. Eicosadienoyl-CoA + Glycerol 3-phosphate => Coenzyme A + LPA(20:2(11Z,14Z)/0:0); catalysed by Glycerol-3-phosphate acyltransferase 1, mitochondrial (Gpam)
3. Transport: LPA(20:2(11Z,14Z)/0:0) [Mitochondrial Outer Membrane] => LPA(20:2(11Z,14Z)/0:0) [Endoplasmic Reticulum Membrane]
4. Eicosatetraenoyl-CoA + LPA(20:2(11Z,14Z)/0:0) => Coenzyme A + PA(20:2(11Z,14Z)/20:4(8Z,11Z,14Z,17Z)); catalysed by 1-acyl-sn-glycerol-3-phosphate acyltransferase beta (Agpat2)
5. Water + PA(20:2(11Z,14Z)/20:4(8Z,11Z,14Z,17Z)) => DG(20:2(11Z,14Z)/20:4(8Z,11Z,14Z,17Z)/0:0) + Phosphate; catalysed by Phosphatidate phosphatase LPIN1 (Lpin1)
6. Eicosapentaenoyl-CoA + DG(20:2(11Z,14Z)/20:4(8Z,11Z,14Z,17Z)/0:0) => Coenzyme A + TG(20:2(11Z,14Z)/20:4(8Z,11Z,14Z,17Z)/20:5(5Z,8Z,11Z,14Z,17Z)); catalysed by Diacylglycerol O-acyltransferase 1 (Dgat1)

Linked pathways
Glycolysis via Dihydroxyacetone phosphate

Proteins
Diacylglycerol O-acyltransferase 1 (Dgat1, Q9Z2A7); Glycerol-3-phosphate acyltransferase 1, mitochondrial (Gpam, Q61586); Phosphatidate phosphatase LPIN1 (Lpin1, Q91ZP3); 1-acyl-sn-glycerol-3-phosphate acyltransferase beta (Agpat2, Q8K3K7); Glycerol-3-phosphate dehydrogenase [NAD(+)], cytoplasmic (Gpd1, P13707)

Metabolites
Coenzyme A; DG(20:2(11Z,14Z)/20:4(8Z,11Z,14Z,17Z)/0:0); Dihydroxyacetone phosphate; Eicosadienoyl-CoA; Eicosapentaenoyl-CoA; Eicosatetraenoyl-CoA; Glycerol 3-phosphate; Hydrogen Ion; LPA(20:2(11Z,14Z)/0:0); NAD; NADH; PA(20:2(11Z,14Z)/20:4(8Z,11Z,14Z,17Z)); Phosphate; TG(20:2(11Z,14Z)/20:4(8Z,11Z,14Z,17Z)/20:5(5Z,8Z,11Z,14Z,17Z)); Water

Pathway: De Novo Triacylglycerol Biosynthesis TG(20:2(11Z,14Z)/20:4(8Z,11Z,14Z,17Z)/20:5(5Z,8Z,11Z,14Z,17Z)) (SMP0067779, PW068789)